Transport, extracellular in Mycoplasma hyopneumoniae 232
Subsystem of AGORA2 Mycoplasma hyopneumoniae 232, a genome-scale metabolic model of Mycoplasma hyopneumoniae 232, version 2.01. It holds 137 reactions and 22 genes.
Reactions are grouped by the subsystem they have in other AGORA2 strains.

1. 1,2 diacylglycerol transport (extracellular to cytoplasm, n-C18:0) (12DGR180ti)
   1,2-Diacyl-sn-glycerol (dioctadecanoyl, n-C18:0) [extracellular] → 1,2-Diacyl-sn-glycerol (dioctadecanoyl, n-C18:0) [cytoplasm]

2. 2-Demethylmenaquinone 8 uptake via ABC transporter (2DMMQ8abc)
   2-Demethylmenaquinone 8 [extracellular] + ATP [cytoplasm] + H2O [cytoplasm] → 2-Demethylmenaquinone 8 [cytoplasm] + ADP [cytoplasm] + H+ [cytoplasm] + phosphate [cytoplasm]

3. 4-aminobenzoic acid transport via proton symport (4ABZt2)
   4-Aminobenzoate [extracellular] + H+ [extracellular] → 4-Aminobenzoate [cytoplasm] + H+ [cytoplasm]

4. Acetaldehyde Reversible Transport (ACALDt)
   Acetaldehyde [extracellular] ⇌ Acetaldehyde [cytoplasm]

5. N-Acetyl-D-glucosamine transport via PEP:Pyr PTS (ACGApts), EC 2.7.1.69
   N-acetyl-D-glucosamine [extracellular] + Phosphoenolpyruvate [cytoplasm] → N-acetyl-D-glucosamine 6-phosphate(2-) [cytoplasm] + Pyruvate [cytoplasm]
   Genes: MHP_RS02415 and unknown gene and (MHP_RS03195 or MHP_RS03000) and (MHP_RS03195 or MHP_RS03000)

6. Transport of Pyruvate Reversible via Proton Symport (PYRt2r)
   H+ [extracellular] + Pyruvate [extracellular] ⇌ H+ [cytoplasm] + Pyruvate [cytoplasm]

7. acetate transporter (ACtr)
   Acetate [extracellular] ⇌ Acetate [cytoplasm]

8. adenine transport in via proton symport (ADEt2)
   Adenine [extracellular] + H+ [extracellular] → Adenine [cytoplasm] + H+ [cytoplasm]

9. adenosine transport in via proton symport (ADNt2)
   Adenosine [extracellular] + H+ [extracellular] → Adenosine [cytoplasm] + H+ [cytoplasm]

10. Adenosylcobalamin transport via ABC system (ADOCBLabc)
   Adenosylcobalamin [extracellular] + ATP [cytoplasm] + H2O [cytoplasm] → Adenosylcobalamin [cytoplasm] + ADP [cytoplasm] + H+ [cytoplasm] + phosphate [cytoplasm]

11. 2-oxoglutarate reversible transport via symport (AKGt2r)
   2-Oxoglutarate [extracellular] + H+ [extracellular] ⇌ 2-Oxoglutarate [cytoplasm] + H+ [cytoplasm]

12. L-alanyl-L-aspartate transport via ABC system (ALAASPabc)
   L-alanyl-L-aspartate [extracellular] + ATP [cytoplasm] + H2O [cytoplasm] → ADP [cytoplasm] + L-alanyl-L-aspartate [cytoplasm] + H+ [cytoplasm] + phosphate [cytoplasm]
   Genes: MHP_RS02570 or MHP_RS00845 or MHP_RS00840 or MHP_RS00825

13. L-alanyl-L-glutamine transport via ABC system (ALAGLNabc)
   L-alanyl-L-glutamine [extracellular] + ATP [cytoplasm] + H2O [cytoplasm] → ADP [cytoplasm] + L-alanyl-L-glutamine [cytoplasm] + H+ [cytoplasm] + phosphate [cytoplasm]
   Genes: MHP_RS02570 or MHP_RS00845 or MHP_RS00840 or MHP_RS00825

14. L-alanyl-L-glutamate transport via ABC system (ALAGLUabc)
   L-alanyl-L-glutamate [extracellular] + ATP [cytoplasm] + H2O [cytoplasm] → ADP [cytoplasm] + L-alanyl-L-glutamate [cytoplasm] + H+ [cytoplasm] + phosphate [cytoplasm]
   Genes: MHP_RS00845 or MHP_RS02570 or MHP_RS00840 or MHP_RS00825

15. L-alanylglycine transport via ABC system (ALAGLYabc)
   L-alanylglycine [extracellular] + ATP [cytoplasm] + H2O [cytoplasm] → ADP [cytoplasm] + L-alanylglycine [cytoplasm] + H+ [cytoplasm] + phosphate [cytoplasm]
   Genes: MHP_RS02570 or MHP_RS00845 or MHP_RS00840 or MHP_RS00825

16. L-alanyl-L-histidine transport via ABC system (ALAHISabc)
   L-alanyl-L-histidine [extracellular] + ATP [cytoplasm] + H2O [cytoplasm] → ADP [cytoplasm] + L-alanyl-L-histidine [cytoplasm] + H+ [cytoplasm] + phosphate [cytoplasm]
   Genes: MHP_RS00845 or MHP_RS02570 or MHP_RS00840 or MHP_RS00825

17. L-alanyl-L-leucine transport via ABC system (ALALEUabc)
   L-alanyl-L-leucine [extracellular] + ATP [cytoplasm] + H2O [cytoplasm] → ADP [cytoplasm] + L-alanyl-L-leucine [cytoplasm] + H+ [cytoplasm] + phosphate [cytoplasm]
   Genes: MHP_RS00845 or MHP_RS02570 or MHP_RS00840 or MHP_RS00825

18. L-alanyl-L-threonine transport via ABC system (ALATHRabc)
   L-alanyl-L-threonine [extracellular] + ATP [cytoplasm] + H2O [cytoplasm] → ADP [cytoplasm] + L-alanyl-L-threonine [cytoplasm] + H+ [cytoplasm] + phosphate [cytoplasm]
   Genes: MHP_RS00845 or MHP_RS02570 or MHP_RS00840 or MHP_RS00825

19. L-Alanine Reversible Transport via Proton Symport (ALAt2r)
   L-alanine [extracellular] + H+ [extracellular] ⇌ L-alanine [cytoplasm] + H+ [cytoplasm]

20. arbutin transport via PEP:Pyr PTS (ARBTpts)
   Arbutin [extracellular] + Phosphoenolpyruvate [cytoplasm] → Arbutin 6-phosphate [cytoplasm] + Pyruvate [cytoplasm]
   Genes: unknown gene and MHP_RS02415 and unknown genes

21. L-arabinose transport via ABC system (ARBabc), EC 3.6.3.17
   L-arabinose [extracellular] + ATP [cytoplasm] + H2O [cytoplasm] → ADP [cytoplasm] + L-arabinose [cytoplasm] + H+ [cytoplasm] + phosphate [cytoplasm]
   Genes: MHP_RS01980

22. L arginine transport in via proton symport (ARGt2)
   L-arginine [extracellular] + H+ [extracellular] → L-arginine [cytoplasm] + H+ [cytoplasm]

23. L-asparagine reversible transport via proton symport (ASNt2r)
   L-asparagine [extracellular] + H+ [extracellular] ⇌ L-asparagine [cytoplasm] + H+ [cytoplasm]

24. L-aspartate reversible transport via proton symport (ASPt2r)
   L-aspartate [extracellular] + H+ [extracellular] ⇌ L-aspartate [cytoplasm] + H+ [cytoplasm]

25. Calcium transport via proton antiport, irreversible (CAt4i)
   calcium(2+) [extracellular] + H+ [cytoplasm] → calcium(2+) [cytoplasm] + H+ [extracellular]

26. Cobinamide transport via ABC system (CBIabc), EC 3.6.3.33
   ATP [cytoplasm] + Cobinamide [extracellular] + H2O [cytoplasm] → ADP [cytoplasm] + Cobinamide [cytoplasm] + H+ [cytoplasm] + phosphate [cytoplasm]

27. L-cysteinylglycine transport via ABC system (CGLYabc)
   ATP [cytoplasm] + L-cysteinylglycine [extracellular] + H2O [cytoplasm] → ADP [cytoplasm] + L-cysteinylglycine [cytoplasm] + H+ [cytoplasm] + phosphate [cytoplasm]
   Genes: MHP_RS00845 or MHP_RS02570 or MHP_RS00840 or MHP_RS00825

28. Cholesterol uptake (extracellular) (CHSTEROLup)
   cholesterol [extracellular] → cholesterol [cytoplasm]

29. CO2 Transporter via Diffusion (CO2t)
   CO2 [extracellular] ⇌ CO2 [cytoplasm]

30. CoA transporter (COAti)
   CoA [extracellular] → CoA [cytoplasm]

31. cobalt transport in/out via permease (no H+) (COBALTt5)
   Co2+ [cytoplasm] ⇌ Co2+ [extracellular]

32. chromate transport out via proton antiport (CRO4t3)
   chromate [cytoplasm] + H+ [extracellular] ⇌ chromate [extracellular] + H+ [cytoplasm]
   Genes: MHP_RS01185 or MHP_RS01180

33. L-cysteine reversible transport via proton symport (CYSt2r)
   L-cysteine [extracellular] + H+ [extracellular] ⇌ L-cysteine [cytoplasm] + H+ [cytoplasm]

34. Copper transport via ABC system (Cuabc), EC 3.6.3.4
   ATP [cytoplasm] + Cu2+ [extracellular] + H2O [cytoplasm] → ADP [cytoplasm] + Cu2+ [cytoplasm] + H+ [cytoplasm] + phosphate [cytoplasm]

35. M-diaminopimelic acid ABC transport (DAPabc)
   meso-2,6-Diaminoheptanedioate [extracellular] + ATP [cytoplasm] + H2O [cytoplasm] → meso-2,6-Diaminoheptanedioate [cytoplasm] + ADP [cytoplasm] + H+ [cytoplasm] + phosphate [cytoplasm]

36. deoxycytidine transport in via proton symport reversible (DCYTt2r)
   Deoxycytidine [extracellular] + H+ [extracellular] ⇌ Deoxycytidine [cytoplasm] + H+ [cytoplasm]

37. Gemcitabine (2,2-difluorodeoxycytidine) Purine nucleoside ABC transporter (DFDCYTDabc)
   ATP [cytoplasm] + Gemcitabine [extracellular] + H2O [cytoplasm] → ADP [cytoplasm] + Gemcitabine [cytoplasm] + H+ [cytoplasm] + phosphate [cytoplasm]

38. 2,2-Difluorodeoxyuridine export (DFDURIte)
   2,2-Difluorodeoxyuridine [cytoplasm] → 2,2-Difluorodeoxyuridine [extracellular]

39. Deoxyribose transport via ABC system (DRIBabc)
   ATP [cytoplasm] + 2-deoxy-D-ribose [extracellular] + H2O [cytoplasm] → ADP [cytoplasm] + 2-deoxy-D-ribose [cytoplasm] + H+ [cytoplasm] + phosphate [cytoplasm]
   Genes: MHP_RS03170 and unknown gene and MHP_RS02630 and unknown gene

40. dTTP irreversible uniport (DTTPti)
   dTTP [cytoplasm] → dTTP [extracellular]

41. Ethanolamine transport in via proton symport (ETHAt2)
   Ethanolamine [extracellular] + H+ [extracellular] → Ethanolamine [cytoplasm] + H+ [cytoplasm]

42. iron (II) transport via ABC system (FE2abc)
   ATP [cytoplasm] + Fe2+ [extracellular] + H2O [cytoplasm] → ADP [cytoplasm] + Fe2+ [cytoplasm] + H+ [cytoplasm] + phosphate [cytoplasm]

43. iron (III) transport via ABC system (FE3abc), EC 3.6.3.30
   ATP [cytoplasm] + Fe3+ [extracellular] + H2O [cytoplasm] → ADP [cytoplasm] + Fe3+ [cytoplasm] + H+ [cytoplasm] + phosphate [cytoplasm]

44. formate transport via diffusion (FORt)
   Formate [extracellular] ⇌ Formate [cytoplasm]

45. D-fructose transport via PEP:Pyr PTS (FRUpts)
   D-Fructose [extracellular] + Phosphoenolpyruvate [cytoplasm] → D-Fructose 1-phosphate [cytoplasm] + Pyruvate [cytoplasm]
   Genes: unknown gene and MHP_RS02415 and unknown genes

46. fumarate reversible transport via symport (FUMt2r)
   Fumarate [extracellular] + H+ [extracellular] ⇌ Fumarate [cytoplasm] + H+ [cytoplasm]

47. Galactitol transport via PEP:Pyr PTS (GALTpts)
   galactitol [extracellular] + Phosphoenolpyruvate [cytoplasm] → Galactitol 1-phosphate [cytoplasm] + Pyruvate [cytoplasm]
   Genes: MHP_RS02415 and unknown genes

48. D-glucosamine transport via PEP:Pyr PTS (GAMpts)
   D-Glucosamine [extracellular] + Phosphoenolpyruvate [cytoplasm] → D-Glucosamine 6-phosphate [cytoplasm] + Pyruvate [cytoplasm]
   Genes: unknown gene and MHP_RS02415

49. D-glucose transport via ABC system (GLCabc), EC 3.6.3.17
   ATP [cytoplasm] + D-glucose [extracellular] + H2O [cytoplasm] → ADP [cytoplasm] + D-glucose [cytoplasm] + H+ [cytoplasm] + phosphate [cytoplasm]
   Genes: MHP_RS01980

50. D-glucose transport via PEP:Pyr PTS (GLCpts)
   D-glucose [extracellular] + Phosphoenolpyruvate [cytoplasm] → D-Glucose 6-phosphate [cytoplasm] + Pyruvate [cytoplasm]
   Genes: unknown genes and MHP_RS02415 and unknown gene

51. L-glutamine reversible transport via proton symport (GLNt2r)
   L-glutamine [extracellular] + H+ [extracellular] ⇌ L-glutamine [cytoplasm] + H+ [cytoplasm]

52. L-glutamate transport via proton symport, reversible (GLUt2r)
   L-glutamate [extracellular] + H+ [extracellular] ⇌ L-glutamate [cytoplasm] + H+ [cytoplasm]

53. Glycyl-L-asparagine transport via ABC system (GLYASNabc)
   ATP [cytoplasm] + Glycyl-L-asparagine [extracellular] + H2O [cytoplasm] → ADP [cytoplasm] + Glycyl-L-asparagine [cytoplasm] + H+ [cytoplasm] + phosphate [cytoplasm]
   Genes: MHP_RS02570 or MHP_RS00845 or MHP_RS00840 or MHP_RS00825

54. Glycyl-L-aspartate transport via ABC system (GLYASPabc)
   ATP [cytoplasm] + Glycyl-L-aspartate [extracellular] + H2O [cytoplasm] → ADP [cytoplasm] + Glycyl-L-aspartate [cytoplasm] + H+ [cytoplasm] + phosphate [cytoplasm]
   Genes: MHP_RS02570 or MHP_RS00845 or MHP_RS00840 or MHP_RS00825

55. Gly-Cys ABC transporter (GLYCYSabc)
   ATP [cytoplasm] + Gly-Cys [extracellular] + H2O [cytoplasm] → ADP [cytoplasm] + Gly-Cys [cytoplasm] + H+ [cytoplasm] + phosphate [cytoplasm]
   Genes: MHP_RS02570 or MHP_RS00845 or MHP_RS00840 or MHP_RS00825

56. Glycerol Transport via Channel (GLYCt)
   Glycerol [cytoplasm] ⇌ Glycerol [extracellular]
   Genes: MHP_RS01925

57. Glycyl-L-glutamine transport via ABC system (GLYGLNabc)
   ATP [cytoplasm] + Glycyl-L-glutamine [extracellular] + H2O [cytoplasm] → ADP [cytoplasm] + Glycyl-L-glutamine [cytoplasm] + H+ [cytoplasm] + phosphate [cytoplasm]
   Genes: MHP_RS02570 or MHP_RS00845 or MHP_RS00840 or MHP_RS00825

58. Glycyl-L-glutamate transport via ABC system (GLYGLUabc)
   ATP [cytoplasm] + Glycyl-L-glutamate [extracellular] + H2O [cytoplasm] → ADP [cytoplasm] + Glycyl-L-glutamate [cytoplasm] + H+ [cytoplasm] + phosphate [cytoplasm]
   Genes: MHP_RS02570 or MHP_RS00845 or MHP_RS00840 or MHP_RS00825

59. Transport of Glycylleucine by the Apical Pept1 Amino Acid Transporters (GLYLEUPEPT1tc)
   Glycylleucine [extracellular] + H+ [extracellular] → Glycylleucine [cytoplasm] + H+ [cytoplasm]
   Genes: MHP_RS00845 or MHP_RS02570 or MHP_RS00840 or MHP_RS00825

60. Glycyl-L-methionine transport via ABC system (GLYMETabc)
   ATP [cytoplasm] + Glycyl-L-methionine [extracellular] + H2O [cytoplasm] → ADP [cytoplasm] + Glycyl-L-methionine [cytoplasm] + H+ [cytoplasm] + phosphate [cytoplasm]
   Genes: MHP_RS02570 or MHP_RS00845 or MHP_RS00840 or MHP_RS00825

61. Glycyl-L-phenylalanine transport via ABC system (GLYPHEabc)
   ATP [cytoplasm] + Glycylphenylalanine [extracellular] + H2O [cytoplasm] → ADP [cytoplasm] + Glycylphenylalanine [cytoplasm] + H+ [cytoplasm] + phosphate [cytoplasm]
   Genes: MHP_RS02570 or MHP_RS00845 or MHP_RS00840 or MHP_RS00825

62. Glycyl-L-proline transport via ABC system (GLYPROabc)
   ATP [cytoplasm] + Glycylproline [extracellular] + H2O [cytoplasm] → ADP [cytoplasm] + Glycylproline [cytoplasm] + H+ [cytoplasm] + phosphate [cytoplasm]
   Genes: MHP_RS02570 or MHP_RS00845 or MHP_RS00840 or MHP_RS00825

63. Glycyl-L-tyrosine transport via ABC system (GLYTYRabc)
   ATP [cytoplasm] + Glycyl-L-tyrosine [extracellular] + H2O [cytoplasm] → ADP [cytoplasm] + Glycyl-L-tyrosine [cytoplasm] + H+ [cytoplasm] + phosphate [cytoplasm]
   Genes: MHP_RS02570 or MHP_RS00845 or MHP_RS00840 or MHP_RS00825

64. oxidized glutathione irreversible uniport (GTHOXti3)
   Oxidized glutathione [extracellular] → Oxidized glutathione [cytoplasm]

65. Nucleoside transport (GTP) irreversible (GTPti)
   GTP [extracellular] → GTP [cytoplasm]

66. guanine transport in via proton symport (GUAt2)
   Guanine [extracellular] + H+ [extracellular] → Guanine [cytoplasm] + H+ [cytoplasm]

67. H2O Transport via Diffusion (H2Ot)
   H2O [extracellular] ⇌ H2O [cytoplasm]

68. h2s transport (diffusion) (H2St)
   Hydrogen sulfide [extracellular] ⇌ Hydrogen sulfide [cytoplasm]

69. Heme transport via ABC system (HEMEti), EC 3.6.3.41
   ATP [cytoplasm] + H2O [cytoplasm] + Protoheme [extracellular] → ADP [cytoplasm] + H+ [cytoplasm] + Protoheme [cytoplasm] + phosphate [cytoplasm]

70. L-histidine reversible transport via proton symport (HISt2r)
   H+ [extracellular] + L-histidine [extracellular] ⇌ H+ [cytoplasm] + L-histidine [cytoplasm]

71. Hypoxanthine Transport (HYXNt)
   Hypoxanthine [extracellular] ⇌ Hypoxanthine [cytoplasm]

72. L-isoleucine reversible transport via proton symport (ILEt2r)
   H+ [extracellular] + L-isoleucine [extracellular] ⇌ H+ [cytoplasm] + L-isoleucine [cytoplasm]

73. inosine transport in via proton symport, irreversible (INSt2i)
   H+ [extracellular] + Inosine [extracellular] → H+ [cytoplasm] + Inosine [cytoplasm]

74. Lanosterol transport (LANOSTt)
   lanosterol [extracellular] ⇌ lanosterol [cytoplasm]

75. L-leucine reversible transport via proton symport (LEUt2r)
   H+ [extracellular] + L-leucine [extracellular] ⇌ H+ [cytoplasm] + L-leucine [cytoplasm]

76. L-lysine transport via ABC system (LYSabc), EC 3.6.3.21
   ATP [cytoplasm] + H2O [cytoplasm] + L-lysine [extracellular] → ADP [cytoplasm] + H+ [cytoplasm] + L-lysine [cytoplasm] + phosphate [cytoplasm]

77. L-lactate reversible transport in via proton symport irreversible (L_LACt2)
   H+ [extracellular] + L-lactate [extracellular] → H+ [cytoplasm] + L-lactate [cytoplasm]

78. maltose transport via ABC system (MALTabc), EC 3.6.3.19
   ATP [cytoplasm] + H2O [cytoplasm] + Maltose [extracellular] → ADP [cytoplasm] + H+ [cytoplasm] + Maltose [cytoplasm] + phosphate [cytoplasm]
   Genes: MHP_RS01980

79. maltose transport via PEP:Pyr PTS (MALTpts)
   Maltose [extracellular] + Phosphoenolpyruvate [cytoplasm] → Maltose 6-phosphate [cytoplasm] + Pyruvate [cytoplasm]
   Genes: unknown genes and MHP_RS02415 and unknown gene

80. D-mannose transport via PEP:Pyr PTS (MANpts)
   D-Mannose [extracellular] + Phosphoenolpyruvate [cytoplasm] → D-Mannose 6-phosphate [cytoplasm] + Pyruvate [cytoplasm]
   Genes: unknown genes and MHP_RS02415 and unknown genes

81. L-methionyl-L-alanine transport via ABC system (METALAabc)
   ATP [cytoplasm] + H2O [cytoplasm] + L-methionyl-L-alanine [extracellular] → ADP [cytoplasm] + H+ [cytoplasm] + L-methionyl-L-alanine [cytoplasm] + phosphate [cytoplasm]
   Genes: MHP_RS00845 or MHP_RS02570 or MHP_RS00840 or MHP_RS00825

82. L-methionine reversible transport via proton symport (METt2r)
   H+ [extracellular] + L-methionine [extracellular] ⇌ H+ [cytoplasm] + L-methionine [cytoplasm]

83. Menaquinone secretion (menaquinone 7) (MK7te)
   Menaquinone 7 [extracellular] → Menaquinone 7 [cytoplasm]

84. Menaquinone Secretion/ Uptake (Menaquinone 8) (MK8t)
   Menaquinone 8 [cytoplasm] ⇌ Menaquinone 8 [extracellular]

85. mannitol transport via PEP:Pyr PTS (MNLpts)
   D-Mannitol [extracellular] + Phosphoenolpyruvate [cytoplasm] → D-Mannitol 1-phosphate [cytoplasm] + Pyruvate [cytoplasm]
   Genes: unknown gene and MHP_RS02415 and unknown genes

86. manganese transport in via proton symport (MNt2)
   H+ [extracellular] + Mn2+ [extracellular] → H+ [cytoplasm] + Mn2+ [cytoplasm]

87. Nicotinic acid transport by proton symport reversible (NACt2r)
   H+ [cytoplasm] + Nicotinate [cytoplasm] ⇌ H+ [extracellular] + Nicotinate [extracellular]

88. NADP transporter (NADPti)
   NADP+ [extracellular] → NADP+ [cytoplasm]

89. Nicotinamide transport by proton symport reversible (NCAMt2r)
   H+ [cytoplasm] + Nicotinamide [cytoplasm] ⇌ H+ [extracellular] + Nicotinamide [extracellular]

90. Transport of Ammonium ion (NH4tb), EC 3.2.1.18
   Ammonium [extracellular] ⇌ Ammonium [cytoplasm]

91. O2 transport in via diffusion (O2t5i)
   O2 [extracellular] → O2 [cytoplasm]

92. Octadecanoate transport via proton symport (OCDCAt2)
   H+ [extracellular] + octadecanoate (n-C18:0) [extracellular] → H+ [cytoplasm] + octadecanoate (n-C18:0) [cytoplasm]

93. Fatty Acid Transport via Diffusion (OCDCAtr)
   octadecanoate (n-C18:0) [extracellular] ⇌ octadecanoate (n-C18:0) [cytoplasm]

94. Fatty Acid Transport via Diffusion (OCDCEAtr)
   octadecenoate (n-C18:1) [extracellular] ⇌ octadecenoate (n-C18:1) [cytoplasm]

95. orntithine reversible transport in via proton symport (ORNt2r)
   H+ [extracellular] + Ornithine [extracellular] ⇌ H+ [cytoplasm] + Ornithine [cytoplasm]

96. Orotate Transporter (OROte)
   H+ [extracellular] + Orotate [extracellular] → H+ [cytoplasm] + Orotate [cytoplasm]

97. L-phenylalanine reversible transport via proton symport (PHEt2r)
   H+ [extracellular] + L-phenylalanine [extracellular] ⇌ H+ [cytoplasm] + L-phenylalanine [cytoplasm]

98. phosphate transport via ABC system (PIabc), EC 3.6.3.27
   ATP [cytoplasm] + H2O [cytoplasm] + phosphate [extracellular] → ADP [cytoplasm] + H+ [cytoplasm] + 2 phosphate [cytoplasm]

99. Pantothenate transport via ECF transporter (PNTOabc)
   ATP [cytoplasm] + H2O [cytoplasm] + (R)-Pantothenate [extracellular] → ADP [cytoplasm] + H+ [cytoplasm] + phosphate [cytoplasm] + (R)-Pantothenate [cytoplasm]

100. L-Proline Reversible Transport via Proton Symport (PROt2r)
   H+ [extracellular] + L-proline [extracellular] ⇌ H+ [cytoplasm] + L-proline [cytoplasm]

101. Putrescine-ABC transport (PTRCabc), EC 3.6.3.31
   ATP [cytoplasm] + H2O [cytoplasm] + Putrescine [extracellular] → ADP [cytoplasm] + H+ [cytoplasm] + phosphate [cytoplasm] + Putrescine [cytoplasm]
   Genes: unknown genes and MHP_RS02855 and MHP_RS02845 and unknown gene and MHP_RS02850

102. Pyridoxamine transport via ECF transporter (PYDAMabc)
   ATP [cytoplasm] + H2O [cytoplasm] + Pyridoxamine [extracellular] → ADP [cytoplasm] + H+ [cytoplasm] + phosphate [cytoplasm] + Pyridoxamine [cytoplasm]

103. Pyridoxine transport via ECF transporter (PYDXNabc)
   ATP [cytoplasm] + H2O [cytoplasm] + Pyridoxine [extracellular] → ADP [cytoplasm] + H+ [cytoplasm] + phosphate [cytoplasm] + Pyridoxine [cytoplasm]

104. Pyridoxal transport via ECF transporter (PYDXabc)
   ATP [cytoplasm] + H2O [cytoplasm] + Pyridoxal [extracellular] → ADP [cytoplasm] + H+ [cytoplasm] + phosphate [cytoplasm] + Pyridoxal [cytoplasm]

105. Ubiquinone-8 uptake via ABC transporter (Q8abc)
   ATP [cytoplasm] + H2O [cytoplasm] + Ubiquinone-8 [extracellular] → ADP [cytoplasm] + H+ [cytoplasm] + phosphate [cytoplasm] + Ubiquinone-8 [cytoplasm]

106. riboflavin transport in via proton symport reversible (RIBFLVt2r)
   H+ [extracellular] + Riboflavin [extracellular] ⇌ H+ [cytoplasm] + Riboflavin [cytoplasm]

107. salicin transport via PEP:Pyr PTS (SALCpts)
   Phosphoenolpyruvate [cytoplasm] + Salicin [extracellular] → Pyruvate [cytoplasm] + Salicin 6-phosphate [cytoplasm]
   Genes: MHP_RS02415 and unknown genes

108. D sorbitol transport via PEPPyr PTS (SBTpts)
   Phosphoenolpyruvate [cytoplasm] + D-glucitol [extracellular] → Pyruvate [cytoplasm] + D-Sorbitol 6-phosphate [cytoplasm]
   Genes: MHP_RS02415 and unknown genes

109. L-serine reversible transport via proton symport (SERt2r)
   H+ [extracellular] + L-serine [extracellular] ⇌ H+ [cytoplasm] + L-serine [cytoplasm]

110. Siroheme transport via ABC system (SHEMEabc)
   ATP [cytoplasm] + H2O [cytoplasm] + Siroheme [extracellular] → ADP [cytoplasm] + H+ [cytoplasm] + phosphate [cytoplasm] + Siroheme [cytoplasm]

111. sulfate transport in via proton symport (SO4t2)
   H+ [extracellular] + sulfate [extracellular] ⇌ H+ [cytoplasm] + sulfate [cytoplasm]

112. spermidine transport via ABC system (SPMDabc), EC 3.6.3.31
   ATP [cytoplasm] + H2O [cytoplasm] + Spermidine [extracellular] → ADP [cytoplasm] + H+ [cytoplasm] + phosphate [cytoplasm] + Spermidine [cytoplasm]
   Genes: MHP_RS02845 and unknown gene and MHP_RS02850 and unknown genes and MHP_RS02855

113. succinate transport via proton symport (SUCCt2r)
   H+ [extracellular] + Succinate [extracellular] ⇌ H+ [cytoplasm] + Succinate [cytoplasm]

114. sucrose transport via PEP:Pyr PTS (SUCpts), EC 2.7.1.69
   Phosphoenolpyruvate [cytoplasm] + Sucrose [extracellular] → Pyruvate [cytoplasm] + Sucrose 6-phosphate [cytoplasm]
   Genes: unknown gene and MHP_RS02415 and unknown genes

115. Thymidine Transport in via Proton Symport Reversible (THMDt2r)
   H+ [extracellular] + Thymidine [extracellular] ⇌ H+ [cytoplasm] + Thymidine [cytoplasm]

116. Thiamin monophosphate transport in via proton symport, irreversible (THMMPt2)
   H+ [extracellular] + Thiamin monophosphate [extracellular] ⇌ H+ [cytoplasm] + Thiamin monophosphate [cytoplasm]

117. thiamine transport via ABC system (THMabc)
   ATP [cytoplasm] + H2O [cytoplasm] + Thiamin [extracellular] → ADP [cytoplasm] + H+ [cytoplasm] + phosphate [cytoplasm] + Thiamin [cytoplasm]

118. L-threonine reversible transport via proton symport (THRt2r)
   H+ [extracellular] + L-threonine [extracellular] ⇌ H+ [cytoplasm] + L-threonine [cytoplasm]

119. trehalose transport via PEP:Pyr PTS (TREpts), EC 2.7.1.69
   Phosphoenolpyruvate [cytoplasm] + Trehalose [extracellular] → Pyruvate [cytoplasm] + alpha,alpha-Trehalose 6-phosphate [cytoplasm]
   Genes: unknown gene and MHP_RS02415 and unknown genes

120. L-tryptophan reversible transport via proton symport (TRPt2r)
   H+ [extracellular] + L-tryptophan [extracellular] ⇌ H+ [cytoplasm] + L-tryptophan [cytoplasm]

121. L-tyrosine reversible transport via proton symport (TYRt2r)
   H+ [extracellular] + L-tyrosine [extracellular] ⇌ H+ [cytoplasm] + L-tyrosine [cytoplasm]

122. uracil transport in via proton symport (URAt2)
   H+ [extracellular] + uracil [extracellular] → H+ [cytoplasm] + uracil [cytoplasm]

123. L-valine reversible transport via proton symport (VALt2r)
   H+ [extracellular] + L-valine [extracellular] ⇌ H+ [cytoplasm] + L-valine [cytoplasm]

124. xanthine transport in via proton symport (XANt2)
   H+ [extracellular] + Xanthine [extracellular] → H+ [cytoplasm] + Xanthine [cytoplasm]

125. D-xylose transport via ABC system (XYLabc)
   ATP [cytoplasm] + H2O [cytoplasm] + aldehydo-D-xylose [extracellular] → ADP [cytoplasm] + H+ [cytoplasm] + phosphate [cytoplasm] + aldehydo-D-xylose [cytoplasm]
   Genes: MHP_RS02625 and unknown genes

126. Diffusion (r0871)
   Pyridoxal 5-phosphate [extracellular] ⇌ Pyridoxal 5-phosphate [cytoplasm]

127. Active Transport (r1088)
   Citrate [extracellular] + H+ [extracellular] ⇌ Citrate [cytoplasm] + H+ [cytoplasm]

128. Major Facilitator(MFS) TCDB:2.A.1.14.6 (r2137)
   Chloride [extracellular] ⇌ Chloride [cytoplasm]

129. Folate Transport by ABCa11 (FOLABCCte)
   ATP [cytoplasm] + Folate [cytoplasm] + H2O [cytoplasm] → ADP [cytoplasm] + Folate [extracellular] + H+ [cytoplasm] + phosphate [cytoplasm]
   Genes: 295358.5.119_27.peg or 295358.5.736_25.peg

130. Folate Transport via Proton Symport (FOLt)
   Folate [extracellular] + H+ [extracellular] ⇌ Folate [cytoplasm] + H+ [cytoplasm]

131. potassium transport via uniport reversible (facilitated diffusion) (Kt1r)
   potassium [extracellular] ⇌ potassium [cytoplasm]

132. potassium proton antiporter irreversible (Kt3)
   H+ [extracellular] + potassium [cytoplasm] → H+ [cytoplasm] + potassium [extracellular]
   Genes: MHP_RS02880 or MHP_RS02875

133. Zinc transport out via antiport (ZN2t4)
   H+ [extracellular] + potassium [extracellular] + Zinc [cytoplasm] ⇌ H+ [cytoplasm] + potassium [cytoplasm] + Zinc [extracellular]

134. magnesium transport via ABC system (MG2abc), EC 3.6.3.2
   ATP [cytoplasm] + H2O [cytoplasm] + magnesium [extracellular] → ADP [cytoplasm] + H+ [cytoplasm] + magnesium [cytoplasm] + phosphate [cytoplasm]

135. magnesium transport in/out via permease (no H+) (MGt5)
   magnesium [cytoplasm] ⇌ magnesium [extracellular]
   Genes: WP_011206319.1

136. D-ribose transport out via ABC system (RIBABCte)
   ATP [cytoplasm] + H2O [cytoplasm] + D-ribose [cytoplasm] → ADP [cytoplasm] + H+ [cytoplasm] + phosphate [cytoplasm] + D-ribose [extracellular]
   Genes: unknown gene and MHP_RS03170 and unknown gene and MHP_RS02630

137. D-ribose transport via ABC system (RIBabc), EC 3.6.3.17
   ATP [cytoplasm] + H2O [cytoplasm] + D-ribose [extracellular] → ADP [cytoplasm] + H+ [cytoplasm] + phosphate [cytoplasm] + D-ribose [cytoplasm]
   Genes: unknown gene and MHP_RS03170 and unknown gene and MHP_RS02630

Genes: MHP_RS02415, MHP_RS03195, MHP_RS03000, MHP_RS02570, MHP_RS00845, MHP_RS00840, MHP_RS00825, MHP_RS01980, MHP_RS01185, MHP_RS01180, MHP_RS03170, MHP_RS02630, 295358.5.119_27.peg, 295358.5.736_25.peg, MHP_RS01925, MHP_RS02880, MHP_RS02875, WP_011206319.1, MHP_RS02855, MHP_RS02845, MHP_RS02850, MHP_RS02625